A KEGG organism pathway
Organism: Sphingomonas sp. LM7 (Prokaryotes > Bacteria > Alphaproteobacteria > Sphingomonas) (part 8 of 8)
The steps and any description are KEGG's general ones. This genome's genes are matched to them by orthology.

Further reactions
  R-S-Cysteinylglycine <=> S-Substituted L-cysteine. R-S-Cysteinylglycine + H2O <=> S-Substituted L-cysteine + Glycine (R04951, EC 3.4.11.1, 3.4.11.2). Catalysed by leucyl aminopeptidase: BXU08_03000; aminopeptidase N: BXU08_15195.
  Glutathione disulfide <=> Glutathione. 2 Glutathione + NADP+ <=> Glutathione disulfide + NADPH + H+ (R00115, EC 1.8.1.7). Catalysed by glutathione reductase (NADPH): BXU08_17100.
  Glutathione disulfide <=> Glutathione. Hydrogen peroxide + 2 Glutathione <=> Glutathione disulfide + 2 H2O (R00274, EC 1.11.1.9). Catalysed by glutathione peroxidase: BXU08_06075.
  Glutathione disulfide <=> Glutathione. 2 Glutathione + ROOH <=> Glutathione disulfide + H2O + ROH (R12578, EC 1.11.1.27). Catalysed by glutaredoxin/glutathione-dependent peroxiredoxin: BXU08_02085.
  L-Fucose <=> L-Fucono-1,5-lactone. L-Fucose + NAD+ <=> L-Fucono-1,5-lactone + NADH + H+ (R08926, EC 1.1.1.122). Catalysed by D-threo-aldose 1-dehydrogenase: BXU08_07185.
  L-Fucono-1,5-lactone <=> L-Fuconate. L-Fucono-1,5-lactone + H2O <=> L-Fuconate (R10689, EC 3.1.1.120). Catalysed by L-fucono-1,5-lactonase: BXU08_07165.
  Nitroalkane <=> Nitrite. Ethylnitronate + Oxygen + Reduced FMN <=> Acetaldehyde + Nitrite + FMN + H2O (R00025, EC 1.13.12.16). Catalysed by nitronate monooxygenase: BXU08_03085, BXU08_11745.
  4-Hydroxy-2-oxoglutarate <=> Glyoxylate. 4-Hydroxy-2-oxoglutarate <=> Pyruvate + Glyoxylate (R00470, EC 4.1.3.42). Catalysed by 2-dehydro-3-deoxyphosphogluconate aldolase / (4S)-4-hydroxy-2-oxoglutarate aldolase: BXU08_06155.
  L-Asparagine <=> L-Aspartate. L-Asparagine + H2O <=> L-Aspartate + Ammonia (R00485, EC 3.5.1.1). Catalysed by L-asparaginase / beta-aspartyl-peptidase: BXU08_10520.
  L-Asparagine <=> L-Aspartate. ATP + L-Aspartate + L-Glutamine + H2O <=> AMP + Diphosphate + L-Asparagine + L-Glutamate (R00578, EC 6.3.5.4). Catalysed by asparagine synthase (glutamine-hydrolysing): BXU08_01675, BXU08_19395.
  ITP <=> IMP. ITP + H2O <=> IMP + Diphosphate (R00720, EC 3.6.1.66). Catalysed by XTP/dITP diphosphohydrolase: BXU08_10045; nucleoside triphosphate diphosphatase: BXU08_04910.
  ITP <=> IDP. ATP + IDP <=> ADP + ITP (R00722, EC 2.7.4.6). Catalysed by nucleoside-diphosphate kinase: BXU08_04115.
  Ethanol <=> Acetaldehyde. Ethanol + NAD+ <=> Acetaldehyde + NADH + H+ (R00754, EC 1.1.1.1). Catalysed by S-(hydroxymethyl)glutathione dehydrogenase / alcohol dehydrogenase: BXU08_04225, BXU08_14965.
  Dolichyl phosphate D-mannose <=> GDP-mannose + Dolichyl phosphate. GDP-mannose + Dolichyl phosphate <=> GDP + Dolichyl phosphate D-mannose (R01009, EC 2.4.1.83). Catalysed by dolichol-phosphate mannosyltransferase: BXU08_09625.
  ADP-ribose <=> D-Ribose 5-phosphate. ADP-ribose + H2O <=> AMP + D-Ribose 5-phosphate (R01054, EC 3.6.1.13, 3.6.1.-). Catalysed by ADP-ribose diphosphatase: BXU08_14735.
  Acyl-[acyl-carrier protein] <=> trans-2,3-Dehydroacyl-[acyl-carrier protein]. Acyl-[acyl-carrier protein] + NADP+ <=> trans-2,3-Dehydroacyl-[acyl-carrier protein] + NADPH + H+ (R01404, EC 1.3.1.10). Catalysed by enoyl-[acyl-carrier protein] reductase I: BXU08_12610.
  1,4-beta-D-Xylan <=> D-Xylose. D-Xylose + 1,4-beta-D-Xylan <=> 1,4-beta-D-Xylan + H2O (R01433, EC 3.2.1.37). Catalysed by xylan 1,4-beta-xylosidase: BXU08_06990, BXU08_08465, BXU08_11870, BXU08_17585, BXU08_17590, BXU08_17810.
  D-Xylose <=> D-Xylonolactone. D-Xylose + NAD+ <=> D-Xylonolactone + NADH + H+ (R01429, EC 1.1.1.175). Catalysed by D-xylose 1-dehydrogenase: BXU08_08390.
  D-Xylonolactone <=> D-Xylonate. D-Xylonolactone + H2O <=> D-Xylonate (R02427, EC 3.1.1.110). Catalysed by xylono-1,5-lactonase: BXU08_08395.
  D-Xylonate <=> 2-Dehydro-3-deoxy-D-xylonate. D-Xylonate <=> 2-Dehydro-3-deoxy-D-xylonate + H2O (R02429, EC 4.2.1.82). Catalysed by xylonate dehydratase: BXU08_08440, BXU08_08665, BXU08_18055.
  Cob(I)alamin <=> Cobamide coenzyme. ATP + Cob(I)alamin <=> Triphosphate + Cobamide coenzyme (R01492, EC 2.5.1.17). Catalysed by cob(I)alamin adenosyltransferase: BXU08_15130.
  Deoxycytidine <=> dCMP. dCMP + H2O <=> Deoxycytidine + Orthophosphate (R01664, EC 3.1.3.5). Catalysed by 5'-nucleotidase: BXU08_11150; 5'/3'-nucleotidase: BXU08_03035.
  Pyridoxal <=> Pyridoxamine. Pyridoxamine + H2O + Oxygen <=> Pyridoxal + Ammonia + Hydrogen peroxide (R01710, EC 1.4.3.5). Catalysed by pyridoxamine 5'-phosphate oxidase: BXU08_12650.
  Pyridoxal <=> Pyridoxine. Pyridoxine + Oxygen <=> Pyridoxal + Hydrogen peroxide (R01711, EC 1.4.3.5). Catalysed by pyridoxamine 5'-phosphate oxidase: BXU08_12650.
  (R)-S-Lactoylglutathione <=> (R)-Lactate. (R)-S-Lactoylglutathione + H2O <=> Glutathione + (R)-Lactate (R01736, EC 3.1.2.6). Catalysed by hydroxyacylglutathione hydrolase: BXU08_11740, BXU08_14105.
  O-Acetyl-L-homoserine <=> L-Homoserine. Acetyl-CoA + L-Homoserine <=> CoA + O-Acetyl-L-homoserine (R01776, EC 2.3.1.31). Catalysed by homoserine O-acetyltransferase/O-succinyltransferase: BXU08_13940.
  Imidazole-4-acetaldehyde <=> Imidazole-4-acetate. Imidazole-4-acetaldehyde + NAD+ + H2O <=> Imidazole-4-acetate + NADH + H+ (R04065, EC 1.2.1.3). Catalysed by aldehyde dehydrogenase (NAD+): BXU08_09395.
  N-Methylhistamine <=> Methylimidazole acetaldehyde. N-Methylhistamine + H2O + Oxygen <=> Methylimidazole acetaldehyde + Ammonia + Hydrogen peroxide (R04674, EC 1.4.3.4). Catalysed by monoamine oxidase: BXU08_02610, BXU08_13930.
  Arachidonate <=> Phosphatidylcholine. Phosphatidylcholine + H2O <=> 1-Acyl-sn-glycero-3-phosphocholine + Arachidonate (R01317, EC 3.1.1.4). Catalysed by phospholipase A1/A2: BXU08_13280.
  Nicotinamide-beta-riboside <=> Nicotinamide D-ribonucleotide. Nicotinamide D-ribonucleotide + H2O <=> Nicotinamide-beta-riboside + Orthophosphate (R02323, EC 3.1.3.5). Catalysed by 5'-nucleotidase: BXU08_11150; 5'/3'-nucleotidase: BXU08_03035.
  Nicotinamide D-ribonucleotide <=> NAD+. NAD+ + H2O <=> AMP + Nicotinamide D-ribonucleotide (R00103, EC 3.6.1.22, 3.6.1.9). Catalysed by NAD+ diphosphatase: BXU08_15780; nucleoside triphosphate diphosphatase: BXU08_04910.
  Nicotinamide D-ribonucleotide <=> NAD+. ATP + Nicotinamide D-ribonucleotide <=> Diphosphate + NAD+ (R00137, EC 2.7.7.18). Catalysed by nicotinate-nucleotide adenylyltransferase: BXU08_16305.
  Nicotinamide D-ribonucleotide <=> Nicotinate D-ribonucleotide. Nicotinamide D-ribonucleotide + H2O <=> Nicotinate D-ribonucleotide + Ammonia (R02322, EC 3.5.1.42). Catalysed by nicotinamide-nucleotide amidase: BXU08_04865.
  L-Rhamnofuranose <=> L-Rhamnono-1,4-lactone. L-Rhamnofuranose + NAD+ <=> L-Rhamnono-1,4-lactone + NADH + H+ (R03942, EC 1.1.1.173). Catalysed by L-rhamnose 1-dehydrogenase: BXU08_17995.
  L-Rhamnonate <=> 2-Dehydro-3-deoxy-L-rhamnonate. L-Rhamnonate <=> 2-Dehydro-3-deoxy-L-rhamnonate + H2O (R03774, EC 4.2.1.90). Catalysed by L-rhamnonate dehydratase: BXU08_18005.
  2-Dehydro-3-deoxy-L-rhamnonate <=> 2,4-Diketo-3-deoxy-L-fuconate. 2-Dehydro-3-deoxy-L-rhamnonate + NAD+ <=> 2,4-Diketo-3-deoxy-L-fuconate + NADH + H+ (R11339, EC 1.1.1.401). Catalysed by 2-dehydro-3-deoxy-L-rhamnonate dehydrogenase (NAD+): BXU08_18015.
  2,4-Diketo-3-deoxy-L-fuconate <=> (S)-Lactate. 2,4-Diketo-3-deoxy-L-fuconate + H2O <=> (S)-Lactate + Pyruvate (R10691, EC 3.7.1.26). Catalysed by 2,4-didehydro-3-deoxy-L-rhamnonate hydrolase: BXU08_18010.
  Deoxycytidine <=> Deoxyuridine. Deoxycytidine + H2O <=> Deoxyuridine + Ammonia (R02485, EC 3.5.4.5). Catalysed by cytidine deaminase: BXU08_02415.
  Deoxyuridine <=> dUMP. ATP + Deoxyuridine <=> ADP + dUMP (R02099, EC 2.7.1.21). Catalysed by thymidine kinase: BXU08_14675.
  Deoxyuridine <=> dUMP. dUMP + H2O <=> Deoxyuridine + Orthophosphate (R02102, EC 3.1.3.5). Catalysed by 5'-nucleotidase: BXU08_11150; 5'/3'-nucleotidase: BXU08_03035.
  (R)-S-Lactoylglutathione <=> Methylglyoxal. (R)-S-Lactoylglutathione <=> Glutathione + Methylglyoxal (R02530, EC 4.4.1.5). Catalysed by lactoylglutathione lyase: BXU08_11750, BXU08_12575.
  beta-D-Fructose 6-phosphate <=> alpha-D-Glucose 6-phosphate. alpha-D-Glucose 6-phosphate <=> beta-D-Fructose 6-phosphate (R02740, EC 5.3.1.9). Catalysed by glucose-6-phosphate isomerase: BXU08_17090.
  3-Oxoacyl-[acyl-carrier protein] <=> (3R)-3-Hydroxyacyl-[acyl-carrier protein]. (3R)-3-Hydroxyacyl-[acyl-carrier protein] + NADP+ <=> 3-Oxoacyl-[acyl-carrier protein] + NADPH + H+ (R02767, EC 1.1.1.100). Catalysed by 3-oxoacyl-[acyl-carrier protein] reductase: BXU08_06185, BXU08_11285, BXU08_17410.
  (3R)-3-Hydroxyacyl-[acyl-carrier protein] <=> trans-2,3-Dehydroacyl-[acyl-carrier protein]. (3R)-3-Hydroxyacyl-[acyl-carrier protein] <=> trans-2,3-Dehydroacyl-[acyl-carrier protein] + H2O (R10208, EC 4.2.1.59). Catalysed by 3-hydroxyacyl-[acyl-carrier-protein] dehydratase: BXU08_05585.
  UDP-N-acetylmuramoyl-L-alanine <=> UDP-N-acetylmuramoyl-L-alanyl-D-glutamate. ATP + UDP-N-acetylmuramoyl-L-alanine + D-Glutamate <=> ADP + Orthophosphate + UDP-N-acetylmuramoyl-L-alanyl-D-glutamate (R02783, EC 6.3.2.9). Catalysed by UDP-N-acetylmuramoylalanine--D-glutamate ligase: BXU08_07585.
  UDP-N-acetylmuramoyl-L-alanyl-gamma-D-glutamyl-L-lysine <=> UDPMurNAc(oyl-L-Ala-D-gamma-Glu-L-Lys-D-Ala-D-Ala). ATP + UDP-N-acetylmuramoyl-L-alanyl-gamma-D-glutamyl-L-lysine + D-Alanyl-D-alanine <=> ADP + Orthophosphate + UDPMurNAc(oyl-L-Ala-D-gamma-Glu-L-Lys-D-Ala-D-Ala) (R04573, EC 6.3.2.10). Catalysed by UDP-N-acetylmuramoyl-tripeptide--D-alanyl-D-alanine ligase: BXU08_07595.
  UDPMurNAc(oyl-L-Ala-D-gamma-Glu-L-Lys-D-Ala-D-Ala) <=> MurAc(oyl-L-Ala-D-gamma-Glu-L-Lys-D-Ala-D-Ala)-diphospho-undecaprenol. UDPMurNAc(oyl-L-Ala-D-gamma-Glu-L-Lys-D-Ala-D-Ala) + di-trans,poly-cis-Undecaprenyl phosphate <=> UMP + MurAc(oyl-L-Ala-D-gamma-Glu-L-Lys-D-Ala-D-Ala)-diphospho-undecaprenol (R05629, EC 2.7.8.13). Catalysed by phospho-N-acetylmuramoyl-pentapeptide-transferase: BXU08_07590.
  MurAc(oyl-L-Ala-D-gamma-Glu-L-Lys-D-Ala-D-Ala)-diphospho-undecaprenol <=> Undecaprenyl-diphospho-N-acetylmuramoyl-(N-acetylglucosamine)-L-alanyl-gamma-D-glutamyl-L-lysyl-D-alanyl-D-alanine. MurAc(oyl-L-Ala-D-gamma-Glu-L-Lys-D-Ala-D-Ala)-diphospho-undecaprenol + UDP-N-acetyl-alpha-D-glucosamine <=> Undecaprenyl-diphospho-N-acetylmuramoyl-(N-acetylglucosamine)-L-alanyl-gamma-D-glutamyl-L-lysyl-D-alanyl-D-alanine + UDP (R05662, EC 2.4.1.227). Catalysed by UDP-N-acetylglucosamine--N-acetylmuramyl-(pentapeptide) pyrophosphoryl-undecaprenol N-acetylglucosamine transferase: BXU08_07575.
  XTP <=> Xanthosine 5'-phosphate. XTP + H2O <=> Xanthosine 5'-phosphate + Diphosphate (R02720, EC 3.6.1.66). Catalysed by XTP/dITP diphosphohydrolase: BXU08_10045.
  5-Hydroxyindoleacetaldehyde <=> Serotonin. Serotonin + H2O + Oxygen <=> 5-Hydroxyindoleacetaldehyde + Ammonia + Hydrogen peroxide (R02908, EC 1.4.3.4). Catalysed by monoamine oxidase: BXU08_02610, BXU08_13930.
  Pantetheine <=> Pantetheine 4'-phosphate. ATP + Pantetheine <=> ADP + Pantetheine 4'-phosphate (R02971, EC 2.7.1.33). Catalysed by type III pantothenate kinase: BXU08_04490.
  Leukotriene B4 <=> Leukotriene A4. Leukotriene A4 + H2O <=> Leukotriene B4 (R03057, EC 3.3.2.6). Catalysed by leukotriene-A4 hydrolase: BXU08_00885.
  UDP-N-acetylmuramoyl-L-alanine <=> UDP-N-acetylmuramate. ATP + UDP-N-acetylmuramate + L-Alanine <=> ADP + Orthophosphate + UDP-N-acetylmuramoyl-L-alanine (R03193, EC 6.3.2.8). Catalysed by UDP-N-acetylmuramate--alanine ligase: BXU08_07570, BXU08_09950.
  4-Trimethylammoniobutanal <=> 4-Trimethylammoniobutanoate. 4-Trimethylammoniobutanal + NAD+ + H2O <=> 4-Trimethylammoniobutanoate + NADH + H+ (R03283, EC 1.2.1.3). Catalysed by aldehyde dehydrogenase (NAD+): BXU08_09395.
  2-Carboxy-2,5-dihydro-5-oxofuran-2-acetate <=> 2-Oxo-2,3-dihydrofuran-5-acetate. 2-Carboxy-2,5-dihydro-5-oxofuran-2-acetate <=> 2-Oxo-2,3-dihydrofuran-5-acetate + CO2 (R03470, EC 4.1.1.44). Catalysed by 4-carboxymuconolactone decarboxylase: BXU08_05405.
  3'-AMP <=> Adenosine. 3'-AMP + H2O <=> Adenosine + Orthophosphate (R01562, EC 3.1.3.6). Catalysed by 5'/3'-nucleotidase: BXU08_03035.
  3'-UMP <=> Uridine. 3'-UMP + H2O <=> Uridine + Orthophosphate (R01877, EC 3.1.3.6). Catalysed by 5'/3'-nucleotidase: BXU08_03035.
  Carbamate <=> Carbamoyl phosphate. ATP + Carbamate <=> ADP + Carbamoyl phosphate (R01395, EC 6.3.5.5). Catalysed by carbamoyl-phosphate synthase large subunit: BXU08_05540; carbamoyl-phosphate synthase small subunit: BXU08_05545.
  D-Allose 6-phosphate <=> D-Allulose 6-phosphate (R09030, EC 5.3.1.6). Catalysed by ribose 5-phosphate isomerase B: BXU08_14825.
  L-Selenocysteine <=> L-Alanine + Hydrogen selenide. L-Selenocysteine + Reduced acceptor <=> Hydrogen selenide + L-Alanine + Acceptor (R03599, EC 4.4.1.16). Catalysed by cysteine desulfurase / selenocysteine lyase: BXU08_17195.
  Linoleate <=> Phosphatidylcholine. Phosphatidylcholine + H2O <=> 1-Acyl-sn-glycero-3-phosphocholine + Linoleate (R07064, EC 3.1.1.4). Catalysed by phospholipase A1/A2: BXU08_13280.
  2-Dehydro-3-deoxy-L-fuconate <=> L-Fuconate. L-Fuconate <=> 2-Dehydro-3-deoxy-L-fuconate + H2O (R03688, EC 4.2.1.68). Catalysed by L-fuconate dehydratase: BXU08_07195.
  Aminoacetone <=> Methylglyoxal. Aminoacetone + H2O + Oxygen <=> Methylglyoxal + Ammonia + Hydrogen peroxide (R02529, EC 1.4.3.4). Catalysed by monoamine oxidase: BXU08_02610, BXU08_13930.
  Phylloquinone <=> Phylloquinol. Phylloquinone + NADH + H+ <=> Phylloquinol + NAD+ (R03816, EC 1.6.5.2). Catalysed by NAD(P)H dehydrogenase (quinone): BXU08_09165.
  Glutaminyl-tRNA <=> L-Glutamyl-tRNA(Gln). Glutaminyl-tRNA + L-Glutamate + Orthophosphate + ADP <=> L-Glutamyl-tRNA(Gln) + L-Glutamine + ATP + H2O (R03905, EC 6.3.5.7). Catalysed by aspartyl-tRNA(Asn)/glutamyl-tRNA(Gln) amidotransferase subunit A: gatA (BXU08_01365); aspartyl-tRNA(Asn)/glutamyl-tRNA(Gln) amidotransferase subunit B: gatB (BXU08_01370); aspartyl-tRNA(Asn)/glutamyl-tRNA(Gln) amidotransferase subunit C: BXU08_01360.
  3'-CMP <=> Cytidine. 3'-CMP + H2O <=> Cytidine + Orthophosphate (R02370, EC 3.1.3.6). Catalysed by 5'/3'-nucleotidase: BXU08_03035.
  3-Hydroxyisovaleryl-CoA <=> 3-Methylcrotonyl-CoA. 3-Hydroxyisovaleryl-CoA <=> 3-Methylcrotonyl-CoA + H2O (R04137, EC 4.2.1.17). Catalysed by enoyl-CoA hydratase: BXU08_18500.
  Globoside <=> alpha-D-Galactosyl-(1->4)-beta-D-galactosyl-(1->4)-beta-D-glucosyl-(1<->1)-ceramide. alpha-D-Galactosyl-(1->4)-beta-D-galactosyl-(1->4)-beta-D-glucosyl-(1<->1)-ceramide + N-Acetyl-D-galactosamine <=> Globoside + H2O (R04184, EC 3.2.1.52). Catalysed by hexosaminidase: BXU08_06880.
  alpha-D-Galactosyl-(1->4)-beta-D-galactosyl-(1->4)-beta-D-glucosyl-(1<->1)-ceramide <=> Lactosylceramide. alpha-D-Galactosyl-(1->4)-beta-D-galactosyl-(1->4)-beta-D-glucosyl-(1<->1)-ceramide + H2O <=> D-Galactose + Lactosylceramide (R03618, EC 3.2.1.22). Catalysed by alpha-galactosidase: BXU08_00225, BXU08_08675, BXU08_16575, BXU08_16595.
  (2S,3S)-3-Hydroxy-2-methylbutanoyl-CoA <=> 2-Methylbut-2-enoyl-CoA. (2S,3S)-3-Hydroxy-2-methylbutanoyl-CoA <=> 2-Methylbut-2-enoyl-CoA + H2O (R04204, EC 4.2.1.17). Catalysed by enoyl-CoA hydratase: BXU08_18500.
  2-Methylbut-2-enoyl-CoA <=> (S)-2-Methylbutanoyl-CoA. (S)-2-Methylbutanoyl-CoA + Acceptor <=> 2-Methylbut-2-enoyl-CoA + Reduced acceptor (R03172, EC 1.3.8.7). Catalysed by acyl-CoA dehydrogenase: BXU08_04220, BXU08_04265.
  N-Acetyl-D-galactosaminyl-(N-acetylneuraminyl)-D-galactosyl-D-glucosylceramide <=> GM3. N-Acetyl-D-galactosaminyl-(N-acetylneuraminyl)-D-galactosyl-D-glucosylceramide + H2O <=> GM3 + N-Acetyl-D-galactosamine (R04586, EC 3.2.1.52). Catalysed by hexosaminidase: BXU08_06880.
  Phenylpropanoate <=> cis-3-(Carboxy-ethyl)-3,5-cyclo-hexadiene-1,2-diol. Phenylpropanoate + Oxygen + NADH + H+ <=> cis-3-(Carboxy-ethyl)-3,5-cyclo-hexadiene-1,2-diol + NAD+ (R06782, EC 1.14.12.19). Catalysed by 3-phenylpropionate/trans-cinnamate dioxygenase ferredoxin reductase component: BXU08_14950.
  5-Hydroxyindoleacetaldehyde <=> 5-Hydroxyindoleacetate. 5-Hydroxyindoleacetaldehyde + NAD+ + H2O <=> 5-Hydroxyindoleacetate + H+ + NADH (R04903, EC 1.2.1.3). Catalysed by aldehyde dehydrogenase (NAD+): BXU08_09395.
  5-Hydroxykynurenamine <=> 4,6-Dihydroxyquinoline. 5-Hydroxykynurenamine + H2O + Oxygen <=> 4,6-Dihydroxyquinoline + Ammonia + Hydrogen peroxide + H2O (R04908, EC 1.4.3.4). Catalysed by monoamine oxidase: BXU08_02610, BXU08_13930.
  L-Selenocystathionine <=> Selenohomocysteine. L-Selenocystathionine + H2O <=> Selenohomocysteine + Ammonia + Pyruvate (R04941, EC 4.4.1.13). Catalysed by cysteine-S-conjugate beta-lyase: BXU08_12125.
  Selenohomocysteine <=> L-Selenomethionine. Selenohomocysteine + 5-Methyltetrahydropteroyltri-L-glutamate <=> L-Selenomethionine + Tetrahydropteroyltri-L-glutamate (R09365, EC 2.1.1.13, 2.1.1.14). Catalysed by 5-methyltetrahydrofolate--homocysteine methyltransferase: BXU08_17650, BXU08_17655; 5-methyltetrahydropteroyltriglutamate--homocysteine methyltransferase: BXU08_01135.
  L-Selenomethionine <=> Methaneselenol. L-Selenomethionine + H2O <=> Methaneselenol + Ammonia + 2-Oxobutanoate (R04770, EC 4.4.1.11). Catalysed by methionine-gamma-lyase: BXU08_11145.
  L-Selenomethionine <=> Selenomethionyl-tRNA(Met). ATP + L-Selenomethionine + tRNA(Met) <=> AMP + Diphosphate + Selenomethionyl-tRNA(Met) (R04773, EC 6.1.1.10). Catalysed by methionyl-tRNA synthetase: BXU08_04940.
  D-Urobilinogen <=> Bilirubin beta-diglucuronide. Bilirubin beta-diglucuronide + 2 H2O + 3 Reduced acceptor <=> D-Urobilinogen + 2 D-Glucuronate + 3 Acceptor (R04979, EC 3.2.1.31). Catalysed by beta-glucuronidase: BXU08_17385.
  GA2 <=> Lactosylceramide. GA2 + H2O <=> Lactosylceramide + N-Acetyl-D-galactosamine (R03492, EC 3.2.1.52). Catalysed by hexosaminidase: BXU08_06880.
  Guanosine 3'-phosphate <=> Guanosine. Guanosine 3'-phosphate + H2O <=> Guanosine + Orthophosphate (R02148, EC 3.1.3.6). Catalysed by 5'/3'-nucleotidase: BXU08_03035.
  trans-3-Chloroacrylic acid <=> trans-3-Chloroallyl aldehyde. trans-3-Chloroallyl aldehyde + H2O <=> trans-3-Chloroacrylic acid + 2 H+ (R05237, EC 1.2.1.3). Catalysed by aldehyde dehydrogenase (NAD+): BXU08_09395.
  trans-3-Chloroallyl aldehyde <=> trans-3-Chloro-2-propene-1-ol. trans-3-Chloro-2-propene-1-ol + NAD+ <=> trans-3-Chloroallyl aldehyde + NADH + H+ (R05233, EC 1.1.1.1). Catalysed by S-(hydroxymethyl)glutathione dehydrogenase / alcohol dehydrogenase: BXU08_04225, BXU08_14965.
  cis-3-Chloroacrylic acid <=> cis-3-Chloroallyl aldehyde. cis-3-Chloroallyl aldehyde + H2O <=> cis-3-Chloroacrylic acid + 2 H+ (R05238, EC 1.2.1.3). Catalysed by aldehyde dehydrogenase (NAD+): BXU08_09395.
  cis-3-Chloroallyl aldehyde <=> cis-3-Chloro-2-propene-1-ol. cis-3-Chloro-2-propene-1-ol + NAD+ <=> cis-3-Chloroallyl aldehyde + NADH + H+ (R05234, EC 1.1.1.1). Catalysed by S-(hydroxymethyl)glutathione dehydrogenase / alcohol dehydrogenase: BXU08_04225, BXU08_14965.
  Chloroacetic acid <=> Chloroacetaldehyde. Chloroacetaldehyde + NAD+ + H2O <=> Chloroacetic acid + NADH + H+ (R05286, EC 1.2.1.3). Catalysed by aldehyde dehydrogenase (NAD+): BXU08_09395.
  Adipyl-CoA <=> 5-Carboxy-2-pentenoyl-CoA. Adipyl-CoA + FAD <=> 5-Carboxy-2-pentenoyl-CoA + FADH2 (R06943, EC 1.3.99.-). Catalysed by acyl-CoA dehydrogenase: BXU08_11970.
  cis-2-Chloro-4-carboxymethylenebut-2-en-1,4-olide <=> 2-Chloromaleylacetate. cis-2-Chloro-4-carboxymethylenebut-2-en-1,4-olide + H2O <=> 2-Chloromaleylacetate (R05511, EC 3.1.1.45). Catalysed by carboxymethylenebutenolidase: BXU08_10275, BXU08_14325.
  L-Allothreonine <=> Glycine. L-Allothreonine <=> Glycine + Acetaldehyde (R06171, EC 4.1.2.48). Catalysed by threonine aldolase: BXU08_15165.
  1-(1-Alkenyl)-sn-glycero-3-phosphoethanolamine <=> O-1-Alk-1-enyl-2-acyl-sn-glycero-3-phosphoethanolamine. O-1-Alk-1-enyl-2-acyl-sn-glycero-3-phosphoethanolamine + H2O <=> 1-(1-Alkenyl)-sn-glycero-3-phosphoethanolamine + Carboxylate (R07379, EC 3.1.1.4). Catalysed by phospholipase A1/A2: BXU08_13280.
  4-Fluoromuconolactone <=> 2-Maleylacetate. 4-Fluoromuconolactone + H2O <=> 2-Maleylacetate + Hydrofluoric acid (R08121, EC 3.1.1.45). Catalysed by carboxymethylenebutenolidase: BXU08_10275, BXU08_14325.
  1D-chiro-Inositol <=> 1-Keto-D-chiro-inositol. 1D-chiro-Inositol + NAD+ <=> 1-Keto-D-chiro-inositol + NADH + H+ (R09951, EC 1.1.1.369). Catalysed by myo-inositol 2-dehydrogenase / D-chiro-inositol 1-dehydrogenase: BXU08_06835.
  Linamarin <=> Acetone cyanohydrin. Linamarin + H2O <=> Acetone cyanohydrin + beta-D-Glucose (R10040, EC 3.2.1.21). Catalysed by beta-glucosidase: BXU08_08455, BXU08_08550, BXU08_08570, BXU08_15360.
  2-Dehydro-3-deoxy-L-fuconate <=> 2,4-Diketo-3-deoxy-L-fuconate. 2-Dehydro-3-deoxy-L-fuconate + NAD+ <=> 2,4-Diketo-3-deoxy-L-fuconate + NADH + H+ (R10690, EC 1.1.1.434). Catalysed by 2-dehydro-3-deoxy-L-fuconate 4-dehydrogenase: BXU08_07180.
  L-Rhamnose <=> L-Rhamnono-1,4-lactone. L-Rhamnose + NADP+ <=> L-Rhamnono-1,4-lactone + NADPH + H+ (R10788, EC 1.1.1.377, 1.1.1.378). Catalysed by L-rhamnose 1-dehydrogenase: BXU08_17995.
  (S)-2-Aminobutanoate <=> 2-Oxobutanoate. (S)-2-Aminobutanoate + 2-Oxoglutarate <=> 2-Oxobutanoate + L-Glutamate (R10991, EC 2.6.1.42). Catalysed by branched-chain amino acid aminotransferase: BXU08_18285.
  (S)-2-Aminobutanoate <=> gamma-L-Glutamyl-L-2-aminobutyrate. ATP + L-Glutamate + (S)-2-Aminobutanoate <=> ADP + Orthophosphate + gamma-L-Glutamyl-L-2-aminobutyrate (R10993, EC 6.3.2.2). Catalysed by glutamate---cysteine ligase: BXU08_10460.
  gamma-L-Glutamyl-L-2-aminobutyrate <=> Ophthalmate. ATP + gamma-L-Glutamyl-L-2-aminobutyrate + Glycine <=> ADP + Orthophosphate + Ophthalmate (R10994, EC 6.3.2.3). Catalysed by glutathione synthase: BXU08_17875.
  L-Rhamnose <=> L-Rhamnono-1,4-lactone. L-Rhamnose + NAD+ <=> L-Rhamnono-1,4-lactone + NADH + H+ (R10995, EC 1.1.1.378). Catalysed by L-rhamnose 1-dehydrogenase: BXU08_17995.
  Acyl-[acyl-carrier protein] <=> Acyl phosphate. Acyl-[acyl-carrier protein] + Orthophosphate <=> Acyl phosphate + Acyl-carrier protein (R12240, EC 2.3.1.274). Catalysed by phosphate acyltransferase: BXU08_14120.
  Daidzin <=> Daidzein. Daidzin + H2O <=> Daidzein + beta-D-Glucose (R13051, EC 3.2.1.21). Catalysed by beta-glucosidase: BXU08_08455, BXU08_08550, BXU08_08570, BXU08_15360.
  Acyl-[acyl-carrier protein] + Malonyl-[acyl-carrier protein] <=> 3-Oxoacyl-[acyl-carrier protein] + CO2 + Acyl-carrier protein (R02768, EC 2.3.1.179). Catalysed by 3-oxoacyl-[acyl-carrier-protein] synthase II: BXU08_06170.

Other genes on the map
  BXU08_02175: cytochrome-c oxidase, cbb3-type subunit I [K00404; EC 7.1.1.9]
  BXU08_02180: cytochrome-c oxidase, cbb3-type subunit II [K00405]
  BXU08_02190: cytochrome-c oxidase, cbb3-type subunit III [K00406]
  BXU08_02185: cytochrome C oxidase Cbb3 [K00407]
  BXU08_09475: ubiquinol-cytochrome c reductase iron-sulfur subunit [K00411; EC 7.1.1.8]
  BXU08_09470: cytochrome b [K00412]
  BXU08_09465: cytochrome c1 [K00413]
  BXU08_09700: F0F1 ATP synthase subunit A [K02108]
  BXU08_09685: hypothetical protein [K02109]
  BXU08_09690: ATPase [K02109]
  BXU08_09695: F0F1 ATP synthase subunit C [K02110]
  BXU08_17785: F0F1 ATP synthase subunit alpha [K02111; EC 7.1.2.2, 7.2.2.1]
  BXU08_17765: F0F1 ATP synthase subunit beta [K02112; EC 7.1.2.2, 7.2.2.1]
  BXU08_17790: F0F1 ATP synthase subunit delta [K02113]
  BXU08_17755: ATP synthase F1 subunit epsilon [K02114]
  BXU08_17775: F0F1 ATP synthase subunit gamma [K02115]
  BXU08_15295: cytochrome c oxidase assembly protein [K02258]
  BXU08_15270: cytochrome c oxidase subunit I [K02274; EC 7.1.1.9]
  BXU08_03305: cytochrome C oxidase subunit II [K02275; EC 7.1.1.9]
  BXU08_15265: cytochrome c oxidase subunit II [K02275; EC 7.1.1.9]
  BXU08_15300: cytochrome c oxidase subunit 3 [K02276; EC 7.1.1.9]
  BXU08_17530: cytochrome o ubiquinol oxidase subunit III [K02299]
  BXU08_17535: cytochrome o ubiquinol oxidase subunit IV [K02300]
  BXU08_07605: peptidoglycan glycosyltransferase [K03587; EC 3.4.16.4]
  BXU08_01800: monofunctional biosynthetic peptidoglycan transglycosylase [K03814; EC 2.4.99.28]
  BXU08_14220: penicillin-binding protein [K05366; EC 2.4.99.28, 3.4.16.4]
  BXU08_15160: penicillin-binding protein [K05366; EC 2.4.99.28, 3.4.16.4]
  BXU08_16510: penicillin-binding protein [K05366; EC 2.4.99.28, 3.4.16.4]
  BXU08_13175: penicillin-binding protein 1C [K05367; EC 2.4.99.28]
  BXU08_06255: penicillin-binding protein 2 [K05515; EC 3.4.16.4]
  BXU08_04585: D-alanyl-D-alanine carboxypeptidase [K07258; EC 3.4.16.4]
  BXU08_10150: D-alanyl-D-alanine carboxypeptidase/D-alanyl-D-alanine-endopeptidase [K07259; EC 3.4.16.4, 3.4.21.-]
  BXU08_06690: cytochrome C [K08738]
  BXU08_15770: cytochrome c family protein [K08738]
  BXU08_03310: cytochrome ubiquinol oxidase subunit I [K15408; EC 7.1.1.9]
  BXU08_06830: alkanesulfonate monooxygenase [K26058; EC 1.14.14.181]

This pathway is Metabolic pathways - Sphingomonas sp. LM7.
KEGG pathway splm01100

Modules complete in this genome
  Valine/isoleucine biosynthesis, pyruvate => valine / 2-oxobutanoate => isoleucine (M00019)
  Serine biosynthesis, glycerate-3P => serine (M00020)
  Cysteine biosynthesis, serine => cysteine (M00021)
  Shikimate pathway, phosphoenolpyruvate + erythrose-4P => chorismate (M00022)
  Tryptophan biosynthesis, chorismate => tryptophan (M00023)
  Tetrahydrofolate biosynthesis, GTP => THF (M00126)
  Histidine biosynthesis, PRPP => histidine (M00026)
  Ornithine biosynthesis, glutamate => ornithine (M00028)
  De novo purine biosynthesis, PRPP + glutamine => IMP (M00048)
  Adenine ribonucleotide biosynthesis, IMP => ADP,ATP (M00049)
  Guanine ribonucleotide biosynthesis, IMP => GDP,GTP (M00050)
  Pyrimidine ribonucleotide biosynthesis, UMP => UDP/UTP,CDP/CTP (M00052)
  Cytochrome c oxidase, cbb3-type (M00156)
  Deoxyribonucleotide biosynthesis, ADP/GDP/CDP/UDP => dATP/dGTP/dCTP/dUTP (M00053)
  beta-Oxidation, acyl-CoA synthesis (M00086)
  Glucuronate degradation, glucuronate => pyruvate + glyceraldehyde-3P (M00061)
  Histidine degradation, histidine => N-formiminoglutamate => glutamate (M00045)
  NADH:quinone oxidoreductase, prokaryotes (M00144)
  Succinate dehydrogenase, prokaryotes (M00149)
  Citrate cycle, first carbon oxidation, oxaloacetate => 2-oxoglutarate (M00010)
  Citrate cycle, second carbon oxidation, 2-oxoglutarate => oxaloacetate (M00011)
  Glyoxylate cycle (M00012)
  Glycolysis, core module involving three-carbon compounds (M00002)
  PRPP biosynthesis, ribose-5P => PRPP (M00005)
  Glycolysis (Embden-Meyerhof pathway), glucose => pyruvate (M00001)
  NAD biosynthesis, aspartate => quinolinate => NAD (M00115)
  Glutathione biosynthesis, glutamate => glutathione (M00118)
  Pentose phosphate pathway, non-oxidative phase, fructose-6P => ribose-5P (M00007)
  Entner-Doudoroff pathway, glucose-6P => glyceraldehyde-3P + pyruvate (M00008)
  Citrate cycle (TCA cycle, Krebs cycle) (M00009)
  Proline biosynthesis, glutamate => proline (M00015)
  Lysine biosynthesis, succinyl-DAP pathway, aspartate => lysine (M00016)
  Threonine biosynthesis, aspartate => homoserine => threonine (M00018)
  Coenzyme A biosynthesis, pantothenate => CoA (M00120)
  Biotin biosynthesis, pimeloyl-ACP/CoA => biotin (M00123)
  Lycopene biosynthesis, geranylgeranyl-PP => lycopene (M00097)
  Propanoyl-CoA metabolism, propanoyl-CoA => succinyl-CoA (M00741)
  Cytochrome bc1 complex respiratory unit (M00151)
  Cytochrome c oxidase, prokaryotes (M00155)
  Glycine cleavage system (M00621)
  Cytochrome o ubiquinol oxidase (M00417)
  Assimilatory nitrate reduction, nitrate => ammonia (M00531)
  Isoleucine biosynthesis, threonine => 2-oxobutanoate => isoleucine (M00570)
  F-type ATPase, prokaryotes and chloroplasts (M00157)
  Leucine biosynthesis, 2-oxoisovalerate => 2-oxoisocaproate (M00432)
  Fatty acid biosynthesis, initiation (M00082)
  Fatty acid biosynthesis, elongation (M00083)
  CAM (Crassulacean acid metabolism), dark (M00168)
  Pyruvate oxidation, pyruvate => acetyl-CoA (M00307)
  beta-Oxidation (M00087)
  Phosphatidylethanolamine (PE) biosynthesis, PA => PS => PE (M00093)
  CAM (Crassulacean acid metabolism), light (M00169)
  Arginine biosynthesis, ornithine => arginine (M00844)
  Lipoic acid biosynthesis, plants and bacteria, octanoyl-ACP => dihydrolipoyl-E2/H (M00881)
  Molybdenum cofactor biosynthesis, GTP => molybdenum cofactor (M00880)
  Pyrimidine deoxyribonucleotide biosynthesis, UDP => dTTP (M00938)
  Proline degradation, proline => glutamate (M00970)
  UDP-GlcNAc biosynthesis, prokaryotes, Fru-6P => UDP-GlcNAc (M00909)
  Adenine ribonucleotide degradation, AMP => Urate (M00958)
  UDP-MurNAc biosynthesis, Fru-6P => UDP-MurNAc (M00995)
  UDP-GlcA/GalA biosynthesis, UDP-Glc => UDP-GlcA => UDP-GalA (M00999)
  UDP-ManNAcA biosynthesis, UDP-GlcNAc => UDP-ManNAcA (M01014)
  UDP-Galf biosynthesis, UDP-Glc => UDP-Galf (M01004)
  Zeaxanthin biosynthesis, lycopene => beta-carotene => zeaxanthin (M01045)
  GDP-Man biosynthesis, Fru-6P => GDP-Man (M01000)

Related pathways
  Glycolysis / Gluconeogenesis; Citrate cycle (TCA cycle); Pentose phosphate pathway; Pentose and glucuronate interconversions; Fructose and mannose metabolism; Galactose metabolism; Ascorbate and aldarate metabolism; Fatty acid biosynthesis; Fatty acid degradation; Steroid biosynthesis; Ubiquinone and other terpenoid-quinone biosynthesis; Oxidative phosphorylation; Arginine biosynthesis; Purine metabolism; Pyrimidine metabolism; Alanine, aspartate and glutamate metabolism; Glycine, serine and threonine metabolism; Monobactam biosynthesis; Cysteine and methionine metabolism; Valine, leucine and isoleucine degradation; Valine, leucine and isoleucine biosynthesis; Lysine biosynthesis; Lysine degradation; Penicillin and cephalosporin biosynthesis; Arginine and proline metabolism; Carbapenem biosynthesis; Histidine metabolism; Tyrosine metabolism; Phenylalanine metabolism; Chlorocyclohexane and chlorobenzene degradation; Benzoate degradation; Fluorobenzoate degradation; Tryptophan metabolism; Phenylalanine, tyrosine and tryptophan biosynthesis; Novobiocin biosynthesis; beta-Alanine metabolism; Taurine and hypotaurine metabolism; Selenocompound metabolism; Cyanoamino acid metabolism; D-Amino acid metabolism; Glutathione metabolism; Starch and sucrose metabolism; Other glycan degradation; Other types of O-glycan biosynthesis; Mannose type O-glycan biosynthesis; Amino sugar and nucleotide sugar metabolism; Streptomycin biosynthesis; Polyketide sugar unit biosynthesis; Acarbose and validamycin biosynthesis; O-Antigen nucleotide sugar biosynthesis; Exopolysaccharide biosynthesis; Peptidoglycan biosynthesis; Teichoic acid biosynthesis; Glycerolipid metabolism; Inositol phosphate metabolism; Glycerophospholipid metabolism; Ether lipid metabolism; Arachidonic acid metabolism; alpha-Linolenic acid metabolism; Sphingolipid metabolism; Pyruvate metabolism; Toluene degradation; Chloroalkane and chloroalkene degradation; Naphthalene degradation; Aminobenzoate degradation; Glyoxylate and dicarboxylate metabolism; Nitrotoluene degradation; Propanoate metabolism; Styrene degradation; Butanoate metabolism; C5-Branched dibasic acid metabolism; One carbon pool by folate; Methane metabolism; Thiamine metabolism; Riboflavin metabolism; Vitamin B6 metabolism; Nicotinate and nicotinamide metabolism; Pantothenate and CoA biosynthesis; Biotin metabolism; Lipoic acid metabolism; Folate biosynthesis; Porphyrin metabolism; Terpenoid backbone biosynthesis; Carotenoid biosynthesis; Pinene, camphor and geraniol degradation; Nitrogen metabolism; Sulfur metabolism; Caprolactam degradation; Degradation of flavonoids; Biosynthesis of various plant secondary metabolites; Biosynthesis of unsaturated fatty acids
